One subsystem of LiL1_transposed_filled_constrained (YahyaFarooqi/AntiGEM), a genome-scale metabolic model of Bacillus subtilis subsp. subtilis str. 168: 7 reactions and 9 genes.
The model file names no subsystems; reactions are grouped by the subsystem or pathway that their identifiers have in BiGG, VMH, KEGG or MetaCyc, so a group may be only a fragment of its pathway.

1. Alkaline phosphatase  Dihydroneopterin, EC 3.1.3.1
   2-Amino-4-hydroxy-6-(erythro-1,2,3-trihydroxypropyl)dihydropteridine triphosphate + 3 H2O => Dihydroneopterin + 2 H+ + 3 Phosphate  (cytosol)
   Genes: phoA [BSU09410] or phoB [BSU05740]
   KEGG R04620; MetaNetX MNXR139295

2. Glycolaldehyde dehydrogenase, EC 1.2.1.21
   Glycolaldehyde + H2O + Nicotinamide adenine dinucleotide => Glycolate + 2 H+ + Nicotinamide adenine dinucleotide - reduced  (cytosol)
   Genes: aldY [BSU38830] or aldX [BSU39860] or dhaS [BSU19310]
   Rhea 20004, 20002; KEGG R01333; MetaNetX MNXR100060

3. 2-amino-4-hydroxy-6-hydroxymethyldihydropteridine diphosphokinase
   2 Amino 4 hydroxy 6 hydroxymethyl 7 8 dihydropteridine + ATP => 2 Amino 4 hydroxy 6 hydroxymethyl 7 8 dihydropteridine diphosphate + AMP + H+  (cytosol)
   Genes: folK [BSU00790]
   MetaNetX MNXR138523

4. Dihydropteroate synthase, EC 2.5.1.15
   2 Amino 4 hydroxy 6 hydroxymethyl 7 8 dihydropteridine diphosphate + 4-Aminobenzoate => Dihydropteroate + Diphosphate  (cytosol)
   Genes: folP [BSU00770]
   MetaNetX MNXR143108

5. Methylenetetrahydrofolate dehydrogenase (NADP), EC 1.5.1.5
   5,10-Methylenetetrahydrofolate + Nicotinamide adenine dinucleotide phosphate => 5,10-Methenyltetrahydrofolate + Nicotinamide adenine dinucleotide phosphate - reduced  (cytosol)
   Genes: folD [BSU24310]
   Rhea 22814, 22813; KEGG R01220; MetaNetX MNXR101749

6. Methenyltetrahydrofolate cyclohydrolase, EC 3.5.4.9, 1.5.1.15
   H2O + 5,10-Methenyltetrahydrofolate => 10-Formyltetrahydrofolate + H+  (cytosol)
   Genes: folD [BSU24310]
   Rhea 23701, 23700; KEGG R01655; MetaNetX MNXR101748

7. 5 10 methylenetetrahydrofolatereductase  NADPH, EC 1.5.1.20
   2 H+ + 5,10-Methylenetetrahydrofolate + Nicotinamide adenine dinucleotide phosphate - reduced => 5-Methyltetrahydrofolate + Nicotinamide adenine dinucleotide phosphate  (cytosol)
   Genes: samT [BSU11010]
   Rhea 19817, 19818; KEGG R01224; MetaNetX MNXR101752

Genes: folP, phoA, phoB, aldY, aldX, dhaS, folK, folD, samT

Subsystem: Folate Metabolism